# One carbon pool by folate - Buchnera aphidicola Bp (Baizongia pistaciae)
KEGG pathway bab00670
Organism: Buchnera aphidicola Bp (Baizongia pistaciae) (Prokaryotes > Bacteria > Enterobacteria > Buchnera)
Genes are placed on KEGG's reference pathway by orthology. The organism may not use every step.
Class: Metabolism > Metabolism of cofactors and vitamins

C1-unit interconversion, prokaryotes (module M00140, partly present)
1. Tetrahydrofolate <=> 5,10-Methylenetetrahydrofolate. 5,10-Methylenetetrahydrofolate + Glycine + H2O <=> Tetrahydrofolate + L-Serine (R00945, EC 2.1.2.1). Catalysed by glycine hydroxymethyltransferase: glyA (bbp_268).
2. 5,10-Methylenetetrahydrofolate <=> 5,10-Methenyltetrahydrofolate. 5,10-Methylenetetrahydrofolate + NADP+ <=> 5,10-Methenyltetrahydrofolate + NADPH (R01220, EC 1.5.1.5). Catalysed by methylenetetrahydrofolate dehydrogenase (NADP+) / methenyltetrahydrofolate cyclohydrolase: folD (bbp_430).
3. 5,10-Methenyltetrahydrofolate <=> 10-Formyltetrahydrofolate. 5,10-Methenyltetrahydrofolate + H2O <=> 10-Formyltetrahydrofolate + H+ (R01655, EC 3.5.4.9). Catalysed by methylenetetrahydrofolate dehydrogenase (NADP+) / methenyltetrahydrofolate cyclohydrolase: folD.
4. 10-Formyltetrahydrofolate <=> Tetrahydrofolate. Reaction R00943. No gene is listed for this step.

Further reactions
  5,10-Methylenetetrahydrofolate <=> Dihydrofolate. dUMP + 5,10-Methylenetetrahydrofolate <=> Dihydrofolate + dTMP (R02101, EC 2.1.1.45). Catalysed by thymidylate synthase: thyA (bbp_386).
  Dihydrofolate <=> Tetrahydrofolate. Tetrahydrofolate + NAD+ <=> Dihydrofolate + NADH + H+ (R00936, EC 1.5.1.3). Catalysed by dihydrofolate reductase: folA (bbp_133).
  Dihydrofolate <=> Tetrahydrofolate. Tetrahydrofolate + NADP+ <=> Dihydrofolate + NADPH + H+ (R00939, EC 1.5.1.3). Catalysed by dihydrofolate reductase: folA.
  5,10-Methylenetetrahydrofolate => 5-Methyltetrahydrofolate. 5-Methyltetrahydrofolate + NAD+ <=> 5,10-Methylenetetrahydrofolate + NADH + H+ (R07168, EC 1.5.1.54). Catalysed by methylenetetrahydrofolate reductase (NADH): metF (bbp_047).
  Folinic acid => 5,10-Methenyltetrahydrofolate. ATP + Folinic acid + H+ <=> ADP + Orthophosphate + 5,10-Methenyltetrahydrofolate (R02301, EC 6.3.3.2). Catalysed by 5-formyltetrahydrofolate cyclo-ligase: ygfA (bbp_370).
  10-Formyltetrahydrofolate <=> Tetrahydrofolate. 10-Formyltetrahydrofolate + 1-(5'-Phosphoribosyl)-5-amino-4-imidazolecarboxamide <=> Tetrahydrofolate + 1-(5'-Phosphoribosyl)-5-formamido-4-imidazolecarboxamide (R04560, EC 2.1.2.3). Catalysed by phosphoribosylaminoimidazolecarboxamide formyltransferase / IMP cyclohydrolase: purH (bbp_032).
  Folate => Tetrahydrofolate. Tetrahydrofolate + 2 NAD+ <=> Folate + 2 NADH + 2 H+ (R00937, EC 1.5.1.3). Catalysed by dihydrofolate reductase: folA.
  Folate => Tetrahydrofolate. Tetrahydrofolate + 2 NADP+ <=> Folate + 2 NADPH + 2 H+ (R00940, EC 1.5.1.3). Catalysed by dihydrofolate reductase: folA.
  Folate <=> Dihydrofolate. Dihydrofolate + NAD+ <=> Folate + NADH + H+ (R02235, EC 1.5.1.3). Catalysed by dihydrofolate reductase: folA.
  Folate <=> Dihydrofolate. Dihydrofolate + NADP+ <=> Folate + NADPH + H+ (R02236, EC 1.5.1.3). Catalysed by dihydrofolate reductase: folA.

Other genes on the map
  lpdA (bbp_191): dihydrolipoamide dehydrogenase [K00382; EC 1.8.1.4]
